469618.10 (emmamglass/Bacterial_Pathogens_GENRE_Database): Lysine biosynthesis
Organism: Fusobacterium varium ATCC 27725
11 reactions and 24 genes.
The model file names no subsystems; reactions are grouped by the subsystem or pathway that their identifiers have in BiGG, VMH, KEGG or MetaCyc, so a group may be only a fragment of its pathway.
The model names genes by KEGG entries, such as fva:FV113G1_08670. These are probably homologs, not this organism's own genes.

1. Acetyl-CoA:L-2,3,4,5-tetrahydrodipicolinate N2-acetyltransferase (rxn03030_c), EC 2.3.1.89
   tetrahydrodipicolinate + H2O + Acetyl-CoA <=> L-2-Acetamido-6-oxopimelate + CoA  (cytosol)
   Genes: fva:FV113G1_08670

2. Acetyl-L,L-diaminopimelate aminotransferase (rxn03086_c), EC 2.6.1.-
   2-Oxoglutarate + N-acetyl-LL-2,6-diaminopimelate <=> L-Glutamate + L-2-Acetamido-6-oxopimelate  (cytosol)
   Genes: ful:C4N20_04130

3. 2-Aminoadipic Aminotransferase (rxn17384_c), EC 2.6.1.39
   L-2-Aminoadipate + 2-Oxoglutarate <=> 2-Oxoadipate + L-Glutamate  (cytosol)
   Genes: fva:FV113G1_10520 or fva:FV113G1_30650 or has:Halsa_2304 or ful:C4N20_08565

4. N6-Acetyl-LL-2,6-diaminoheptanedioate amidohydrolase (rxn01972_c), EC 3.5.1.47
   N-acetyl-LL-2,6-diaminopimelate + H2O <=> LL-2,6-Diaminopimelate + Acetate  (cytosol)
   Genes: cdf:CD630_32210

5. N-Succinyl-LL-2,6-diaminoheptanedioate amidohydrolase (rxn01973_c), EC 3.5.1.18
   N-Succinyl-L-2,6-diaminopimelate + H2O <=> Succinate + LL-2,6-Diaminopimelate  (cytosol)
   Genes: fva:FV113G1_24720 or bcoh:BC6307_06000 or bmur:ABE28_002465 or fva:FV113G1_12630 or skl:C7J89_02830 or ful:C4N20_01805 or fva:FV113G1_00390 or fva:FV113G1_02270

6. DAPE (rxn27789_c), EC 5.1.1.7
   LL-2,6-Diaminopimelate <=> meso-2,6-Diaminopimelate  (cytosol)
   Genes: fva:FV113G1_23240

7. DAP-decarboxylase (rxn27788_c), EC 4.1.1.20
   meso-2,6-Diaminopimelate + H+ => CO2 + L-Lysine  (cytosol)
   Genes: caer:CSV91_01285 or fva:FV113G1_23260

8. Udp-N-Acetylmuramoyl-L-Alanyl-D-Glutamate:(L)-Meso-2,6-Diaminoheptanedioate Gamma-Ligase (Adp-Forming) (rxn02011_c), EC 6.3.2.13
   UDP-N-acetylmuramoyl-L-alanyl-D-glutamate + ATP + meso-2,6-Diaminopimelate => UDP-N-acetylmuramoyl-L-alanyl-D-gamma-glutamyl-meso-2-6-diaminopimelate + ADP + Phosphate + H+  (cytosol)
   Genes: fva:FV113G1_32540

9. UDP-N-acetylmuramoyl-L-alanyl-D-glutamyl-meso-2,6-diaminopimeloyl-D-alanyl-D-alanine synthetase (rxn13914_c), EC 6.3.2.10, 6.3.2.15
   ATP + Ala-Ala + UDP-N-acetylmuramoyl-L-alanyl-D-gamma-glutamyl-meso-2-6-diaminopimelate <=> UDP-N-acetylmuramoyl-L-alanyl-D-glutamyl-6-carboxy-L-lysyl-D-alanyl- D-alanine + ADP + Phosphate + H+  (cytosol)
   Genes: hmo:HM1_1592 or halk:CUU95_12670 or slac:SKTS_14590 or fva:FV113G1_35050

10. (S)-2,3,4,5-tetrahydropyridine-2,6-dicarboxylate:NAD(P)+ oxidoreductase (rxn27816_c), EC 1.3.1.26
   NAD + tetrahydrodipicolinate <=> Dihydrodipicolinate + NADH + H+  (cytosol)
   Genes: ful:C4N20_04140

11. (S)-2,3,4,5-tetrahydropyridine-2,6-dicarboxylate:NAD(P)+ oxidoreductase (rxn27815_c), EC 1.3.1.26
   NADP + tetrahydrodipicolinate <=> NADPH + H+ + Dihydrodipicolinate  (cytosol)
   Genes: ful:C4N20_04140

Genes: fva:FV113G1_08670, cdf:CD630_32210, fva:FV113G1_24720, bcoh:BC6307_06000, bmur:ABE28_002465, fva:FV113G1_12630, skl:C7J89_02830, ful:C4N20_01805, fva:FV113G1_00390, fva:FV113G1_02270, ful:C4N20_04130, fva:FV113G1_10520, fva:FV113G1_30650, has:Halsa_2304, ful:C4N20_08565, caer:CSV91_01285, fva:FV113G1_23260, fva:FV113G1_32540, hmo:HM1_1592, halk:CUU95_12670, slac:SKTS_14590, fva:FV113G1_35050, fva:FV113G1_23240, ful:C4N20_04140